One subsystem of AGORA2 Salmonella enterica subsp enterica serovar Enteritidis str CDC 2010K 1565, a genome-scale metabolic model of Salmonella enterica subsp enterica serovar Enteritidis str CDC 2010K 1565, version 2.01: 11 reactions and 17 genes.

reaction | equation | compartment | EC | gene rule | PMID
S Propane 1 2 diol dehydratase | (S)-propane-1,2-diol → H2O + Propanal | cytosol | 4.2.1.28 | SEEE1565_RS25650 or SEEE1565_RS25660 or SEEE1565_RS25655 | -
Acetoacetyl Coenzyme A:Acetate Coa-Transferase | Acetoacetate + ATP + CoA → Acetoacetyl-CoA + AMP + Diphosphate | cytosol | 6.2.1.16 | unknown gene and SEEE1565_RS31175 | -
2-Oxobutanoate formate lyase | 2-Oxobutanoate + CoA → Formate + Propanoyl-CoA | cytosol | 2.3.1.54 | (SEEE1565_RS43150 or SEEE1565_RS39450 or SEEE1565_RS27605 or SEEE1565_RS35590) or SEEE1565_RS35590 | -
2-Methylcitrate Synthase | H2O + Oxaloacetate + Propanoyl-CoA → 2-methylcitrate(3-) + CoA + H+ | cytosol | 2.3.3.5 | SEEE1565_RS44055 | -
2-methylcitrate dehydratase | 2-methylcitrate(3-) → (Z)-but-2-ene-1,2,3-tricarboxylate + H2O | cytosol | 4.2.1.79 | SEEE1565_RS44060 | -
2-methylisocitrate dehydratase | (Z)-but-2-ene-1,2,3-tricarboxylate + H2O → (2S,3R)-3-hydroxybutane-1,2,3-tricarboxylate | cytosol | 4.2.1.99 | - | -
methylisocitrate lyase | (2S,3R)-3-hydroxybutane-1,2,3-tricarboxylate ⇌ Pyruvate + Succinate | cytosol | 4.1.3.30 | SEEE1565_RS44050 | -
Phosphate acetyltransferase | phosphate + Propanoyl-CoA → CoA + Propanoyl phosphate | cytosol | 2.3.1.8 | SEEE1565_RS28820 | -
Propionate kinase | ADP + Propanoyl phosphate ⇌ ATP + Propionate | cytosol | 2.7.2.1 | (SEEE1565_RS28825 or SEEE1565_RS35595) or SEEE1565_RS35595 or SEEE1565_RS25735 | -
Acetate Coenzyme A Ligase (ADP-Forming) | ATP + CoA + Propionate → ADP + phosphate + Propanoyl-CoA | cytosol | 6.2.1.13 | SEEE1565_RS44065 and SEEE1565_RS41235 | -
Acetyl Coenzyme A Synthase (Propionate) | ATP + CoA + Propionate → AMP + Propanoyl-CoA + Diphosphate | cytosol | 6.2.1.17 | SEEE1565_RS44065 | -

Genes: SEEE1565_RS25650, SEEE1565_RS25660, SEEE1565_RS25655, SEEE1565_RS31175, SEEE1565_RS44065, SEEE1565_RS41235, SEEE1565_RS44060, SEEE1565_RS44050, SEEE1565_RS44055, SEEE1565_RS43150, SEEE1565_RS39450, SEEE1565_RS27605, SEEE1565_RS35590, SEEE1565_RS28825, SEEE1565_RS35595, SEEE1565_RS25735, SEEE1565_RS28820

Subsystem: Propanoate metabolism